One subsystem of AGORA2 Bacillus cereus AH676, a genome-scale metabolic model of Bacillus cereus AH676, version 2.01: 29 reactions and 43 genes.

1. 4-amino-4-deoxychorismate synthase, EC 2.6.1.85
   chorismate + L-glutamine -> 4-amino-4-deoxychorismate + L-glutamate  (cytosol)
   Genes: 526991.3.3958_21.peg or 526991.3.3959_22.peg

2. 4-aminobenzoate synthase, EC 4.1.3.38
   4-amino-4-deoxychorismate -> 4-Aminobenzoate + proton + Pyruvate  (cytosol)
   Genes: 526991.3.3957.peg

3. dihydropteroate synthase, EC 2.5.1.15
   2-Amino-4-hydroxy-6-hydroxymethyl-7,8-dihydropteridine + 4-Aminobenzoate -> Dihydropteroate + Water  (cytosol)
   Genes: (BCERE0027_RS00190 or WP_002164656.1) or WP_000664632.1

4. dihydrofolate synthase, EC 6.3.2.12
   ATP + Dihydropteroate + L-glutamate -> ADP + 7,8-Dihydrofolate + proton + hydrogenphosphate  (cytosol)
   Genes: 526991.3.2125_11_19.peg

5. dihydrofolate reductase, EC 1.5.1.3
   7,8-Dihydrofolate + Nicotinamide adenine dinucleotide phosphate <-> Folate + Nicotinamide adenine dinucleotide phosphate - reduced  (cytosol)
   Genes: BCERE0027_RS10375 or BCERE0027_RS03170 or WP_000637205.1

6. Dihydrofolate Reductase, EC 1.5.1.3
   7,8-Dihydrofolate + proton + Nicotinamide adenine dinucleotide phosphate - reduced <-> Nicotinamide adenine dinucleotide phosphate + 5,6,7,8-Tetrahydrofolate  (cytosol)
   Genes: 526991.3.3956_16.peg or 526991.3.5478_12.peg or 526991.3.604_12.peg

7. 5-Formyltetrahydrofolate:L-glutamate N-formiminotransferase
   5-formyltetrahydrofolate(2-) + L-glutamate <-> proton + N-Formyl-L-glutamate + 5,6,7,8-Tetrahydrofolate  (cytosol)
   Genes: BCERE0027_RS17790 or WP_000598804.1

8. TetrahydrofolateL-glutamate gamma-ligase (ADP-forming), EC 6.3.2.17
   ATP + L-glutamate + 5,6,7,8-Tetrahydrofolate -> ADP + proton + hydrogenphosphate + Tetrahydrofolyl-[Glu](2)  (cytosol)
   Genes: 526991.3.2125_11_19.peg

9. Formate-Tetrahydrofolate Ligase, EC 6.3.2.17
   ATP + Formate + 5,6,7,8-Tetrahydrofolate -> 10-Formyltetrahydrofolate + ADP + hydrogenphosphate  (cytosol)
   Genes: WP_014482011.1 or BCERE0027_RS09905

10. Folylpolyglutamate Synthetase (10Fthf), EC 6.3.2.17
   10-Formyltetrahydrofolate + ATP + 4 L-glutamate -> 10-formyltetrahydrofolate-[Glu](5) + ADP + 3 Water + proton + hydrogenphosphate  (cytosol)
   Genes: BCERE0027_RS20965 and BCERE0027_RS20965

11. Methenyltetrahydrofolate Cyclohydrolase, EC 3.5.4.9
   Water + 5,10-Methenyltetrahydrofolate <-> 10-Formyltetrahydrofolate + proton  (cytosol)
   Genes: (WP_014482011.1 or BCERE0027_RS09905) or (BCERE0027_RS20115 and BCERE0027_RS20115)

12. Glutamate formiminotransferase (EC 2.1.2.5) @ Glutamate formyltransferase
   5-Formiminotetrahydrofolate + L-glutamate <-> N-Formimidoyl-L-glutamate + proton + 5,6,7,8-Tetrahydrofolate  (cytosol)
   Genes: BCERE0027_RS17790 or WP_000598804.1

13. Glycine Cleavage System, EC 2.1.2.10
   Glycine + Nicotinamide adenine dinucleotide + 5,6,7,8-Tetrahydrofolate -> Carbon dioxide + 5,10-Methylenetetrahydrofolate + Nicotinamide adenine dinucleotide - reduced + Ammonium  (cytosol)
   Genes: WP_000088589.1 or BCERE0027_RS01465

14. methylenetetrahydrofolate reductase NADPH2, EC 1.5.1.20
   5-Methyltetrahydrofolate + Nicotinamide adenine dinucleotide phosphate <-> 2 proton + 5,10-Methylenetetrahydrofolate + Nicotinamide adenine dinucleotide phosphate - reduced  (cytosol)
   Genes: BCERE0027_RS19630

15. Methylenetetrahydrofolate Dehydrogenase (NADP), EC 1.5.1.5
   5,10-Methylenetetrahydrofolate + Nicotinamide adenine dinucleotide phosphate <-> 5,10-Methenyltetrahydrofolate + Nicotinamide adenine dinucleotide phosphate - reduced  (cytosol)
   Genes: BCERE0027_RS20115 and BCERE0027_RS20115

16. aminomethyltransferase
   5-formyltetrahydrofolate(2-) + proton <-> Water + 5,10-Methenyltetrahydrofolate  (cytosol)
   Genes: BCERE0027_RS01465 or WP_000088589.1

17. rxn03005
   N2-Formyl-N1-(5-phospho-D-ribosyl)glycinamide + 2 proton + 5,6,7,8-Tetrahydrofolate <-> N1-(5-Phospho-D-ribosyl)glycinamide + Water + 5,10-Methenyltetrahydrofolate  (cytosol)
   Genes: BCERE0027_RS01465 or WP_000088589.1

18. dihydropteroate synthase, EC 2.5.1.15
   2-Amino-4-hydroxy-6-hydroxymethyl-7,8-dihydropteridine diphosphate + 4-Aminobenzoate -> Dihydropteroate + Diphosphate  (cytosol)
   Genes: 526991.3.3956_16.peg

19. alkaline phosphatase (Dihydroneopterin), EC 3.1.3.1
   7,8-dihydroneopterin 3-triphosphate(4-) + 3 Water -> Dihydroneopterin + 2 proton + 3 hydrogenphosphate  (cytosol)
   Genes: WP_000347517.1 or WP_000454754.1 or WP_002041615.1 or WP_000418935.1 or WP_000435017.1 or WP_000434872.1 or BCERE0027_RS20300 or BCERE0027_RS13820 or WP_000880691.1 or WP_000714912.1 or WP_000935913.1

20. dihydroneopterin aldolase, EC 4.1.2.25
   Dihydroneopterin -> 2-Amino-4-hydroxy-6-hydroxymethyl-7,8-dihydropteridine + glycolaldehyde  (cytosol)
   Genes: 526991.3.3955_7.peg

21. 2-amino-4-hydroxy-6-hydroxymethyldihydropteridine diphosphokinase, EC 2.7.6.3
   2-Amino-4-hydroxy-6-hydroxymethyl-7,8-dihydropteridine + ATP -> 2-Amino-4-hydroxy-6-hydroxymethyl-7,8-dihydropteridine diphosphate + AMP + proton  (cytosol)
   Genes: 526991.3.3954.peg

22. Meso-diaminopimelate D-dehydrogenase, EC 1.4.1.16
   meso-2,6-Diaminoheptanedioate + Water + Nicotinamide adenine dinucleotide phosphate <-> proton + L-2-Amino-6-oxopimelate + Nicotinamide adenine dinucleotide phosphate - reduced + Ammonium  (cytosol)
   Genes: 526991.3.4673.peg

23. Dihydroneopterin triphosphate pyrophosphatase, EC 3.6.1.-
   7,8-dihydroneopterin 3-triphosphate(4-) + Water -> Dihydroneopterin monophosphate + proton + Diphosphate  (cytosol)

24. Dihydroneopterin monophosphate dephosphorylase, EC 3.6.1.-
   Dihydroneopterin monophosphate + Water -> Dihydroneopterin + hydrogenphosphate  (cytosol)

25. 5-Formethyltetrahydrofolate Cyclo-Ligase, EC 6.3.3.2
   5-formyltetrahydrofolate(2-) + ATP -> ADP + 5,10-Methenyltetrahydrofolate + hydrogenphosphate  (cytosol)
   Genes: (BCERE0027_RS19575 or WP_000642749.1 or WP_000366599.1) or WP_001219768.1

26. GTP 7, 8-8, 9-Dihydrolase, EC 3.5.4.16
   GTP + Water -> Formamidopyrimidine nucleoside triphosphate  (cytosol)
   Genes: BCERE0027_RS07355 or (BCERE0027_RS13975 or WP_000504396.1)

27. Formamidopyrimidine Nucleoside Triphosphate 7, 8-8, 9-Dihydrolase, EC 3.5.4.16
   Formamidopyrimidine nucleoside triphosphate + Water -> 2,5-Diaminopyrimidine nucleoside triphosphate + Formate + proton  (cytosol)
   Genes: BCERE0027_RS07355 or (BCERE0027_RS13975 or WP_000504396.1)

28. GTP 7, 8-8, 9-Dihydrolase, EC 3.5.4.16
   2,5-Diaminopyrimidine nucleoside triphosphate -> 2,5-Diamino-6-(5-triphosphoryl-3,4-trihydroxy-2-oxopentyl)- amino-4-oxopyrimidine  (cytosol)
   Genes: BCERE0027_RS07355 or (BCERE0027_RS13975 or WP_000504396.1)

29. 2-Amino-4-Hydroxy-6- (Erythro-1, 2, 3-Trihydroxypropyl) Dihydropteridine Triphosphate 7, 8-8, 9-Dihydrolase, EC 3.5.4.16
   7,8-dihydroneopterin 3-triphosphate(4-) + Water -> 2,5-Diamino-6-(5-triphosphoryl-3,4-trihydroxy-2-oxopentyl)- amino-4-oxopyrimidine  (cytosol)
   Genes: BCERE0027_RS07355 or (BCERE0027_RS13975 or WP_000504396.1)

Subsystem: Folate metabolism